One subsystem of AGORA2 Escherichia coli O111 H11 str CVM9534, a genome-scale metabolic model of Escherichia coli O111 H11 str CVM9534, version 2.01: 12 reactions and 15 genes.

- 5-amino-1-(5-phospho-D-ribosyl)imidazole-4-carboxylate + H+ => 5-amino-1-(5-phospho-D-ribosyl)imidazole + CO2 in the cytosol. 5aizc decarboxylase (EC 4.1.1.21), encoded by (BE43_RS26095 and BE43_RS26090) or BE43_RS26095 or BE43_RS26090. MetaNetX MNXR81638.
- Adenosine + H2O + H+ => Inosine + Ammonium in the cytosol. Adenosine Deaminase (EC 3.5.4.4), encoded by BE43_RS18735. Rhea 24411; KEGG R01560; MetaNetX MNXR95432.
- Inosine + phosphate <=> Hypoxanthine + alpha-D-Ribose 1-phosphate in the cytosol. Purine-Nucleoside Phosphorylase (Inosine) (EC 2.4.2.1, 2.4.2.15), encoded by BE43_RS00465 or BE43_RS27275. Rhea 27649; KEGG R01863; MetaNetX MNXR103347.
- Deoxyinosine + phosphate <=> 2-Deoxy-D-ribose 1-phosphate + Hypoxanthine in the cytosol. Purine-Nucleoside Phosphorylase (Deoxyinosine) (EC 2.4.2.1, 2.4.2.4), encoded by BE43_RS00465 or BE43_RS27275. Rhea 27753; KEGG R02748; MetaNetX MNXR103348.
- 2-deoxyadenosine + phosphate <=> 2-Deoxy-D-ribose 1-phosphate + Adenine in the cytosol. Purine-Nucleoside Phosphorylase (Deoxyadenosine) (EC 2.4.2.1), encoded by BE43_RS00465 or BE43_RS27275. Rhea 27745; KEGG R02557; MetaNetX MNXR103344.
- Deoxyguanosine + phosphate <=> 2-Deoxy-D-ribose 1-phosphate + Guanine in the cytosol. Purine-Nucleoside Phosphorylase (Deoxyguanosine) (EC 2.4.2.1, 2.4.2.4), encoded by BE43_RS00465 or BE43_RS27275. Rhea 27741; KEGG R01969; MetaNetX MNXR103346.
- Guanine + H2O + H+ => Ammonium + Xanthine in the cytosol. Guanine Deaminase (EC 3.5.4.3), encoded by BE43_RS19470. Rhea 14668; KEGG R01676; MetaNetX MNXR100464.
- Diphosphate + Xanthosine 5-phosphate <=> 5-Phospho-alpha-D-ribose 1-diphosphate + Xanthine in the cytosol. Xanthine phosphoribosyltransferase, reversible (EC 2.4.2.22, 2.4.2.8), encoded by BE43_RS27325 or BE43_RS04360. MetaNetX MNXR70076.
- H2O + NAD+ + Xanthine => H+ + NADH + Urate in the cytosol. Xanthine:NAD+ Oxidoreductase (EC 1.17.1.4), encoded by BE43_RS22705 or (BE43_RS19390 and BE43_RS19385 and BE43_RS19395). MetaNetX MNXR5348.
- Guanosine + phosphate <=> Guanine + alpha-D-Ribose 1-phosphate in the cytosol. Purine-Nucleoside Phosphorylase (Guanosine) (EC 2.4.2.1, 2.4.2.15), encoded by BE43_RS00465 or BE43_RS27275. Rhea 13236; KEGG R02147; MetaNetX MNXR103345.
- Adenosine + H2O => Adenine + D-ribose in the cytosol. adenosine hydrolase (EC 3.2.2.8), encoded by BE43_RS09695 or BE43_RS00220. MetaNetX MNXR68287.
- H2O + IMP => Inosine + phosphate in the cytosol. 5-Nucleotidase (IMP) (EC 3.1.3.5, 3.1.3.99), encoded by BE43_RS18320. Rhea 27721; KEGG R01126; MetaNetX MNXR102030.

Subsystem: Purine catabolism